C5-Branched dibasic acid metabolism - Synechococcus sp. JA-2-3B'a(2-13)
KEGG pathway cyb00660
Organism: Synechococcus sp. JA-2-3B'a(2-13) (Prokaryotes > Bacteria > Cyanobacteriota > Synechococcus)
The steps and any description are KEGG's general ones. This genome's genes are matched to them by orthology.
Class: Metabolism > Carbohydrate metabolism

## Isoleucine biosynthesis, pyruvate => 2-oxobutanoate (module M00535, partly present)
1. Pyruvate => (R)-2-Methylmalate. Reaction R07399. No gene is listed for this step.
2. (R)-2-Methylmalate <=> 2-Methylmaleate. (R)-2-Methylmalate <=> 2-Methylmaleate + H2O (R03896, EC 4.2.1.35). Catalysed by 3-isopropylmalate/(R)-2-methylmalate dehydratase large subunit: leuC (CYB_0327); 3-isopropylmalate/(R)-2-methylmalate dehydratase small subunit: leuD (CYB_2021).
3. 2-Methylmaleate <=> D-erythro-3-Methylmalate. 2-Methylmaleate + H2O <=> D-erythro-3-Methylmalate (R03898, EC 4.2.1.35). Catalysed by 3-isopropylmalate/(R)-2-methylmalate dehydratase large subunit: leuC; 3-isopropylmalate/(R)-2-methylmalate dehydratase small subunit: leuD.
4. D-erythro-3-Methylmalate <=> 2-Oxobutanoate. 2-Oxobutanoate + CO2 + NADH + H+ <=> D-erythro-3-Methylmalate + NAD+ (R00994, EC 1.1.1.85). Catalysed by 3-isopropylmalate dehydrogenase: leuB (CYB_1631).

## Further reactions
Pyruvate => (S)-2-Acetolactate. (S)-2-Acetolactate + CO2 <=> 2 Pyruvate (R00226, EC 2.2.1.6). Catalysed by acetolactate synthase I/II/III large subunit: ilvB (CYB_0648), CYB_2144; acetolactate synthase I/III small subunit: ilvN (CYB_0971).
